Alanine, aspartate and glutamate metabolism - Pseudarthrobacter sp. NIBRBAC000502770
KEGG pathway psnb00250
Organism: Pseudarthrobacter sp. NIBRBAC000502770 (Prokaryotes > Bacteria > Actinomycetota > Pseudarthrobacter)
Derived from the reference map by orthology, which does not show that the pathway is active here.
Only part of this genome's gene assignments is listed here.
Class: Metabolism > Amino acid metabolism

[Reactions]
- 4-Aminobutanoate <=> Succinate semialdehyde. 4-Aminobutanoate + 2-Oxoglutarate <=> Succinate semialdehyde + L-Glutamate (R01648, EC 2.6.1.19). Catalysed by 4-aminobutyrate aminotransferase / (S)-3-amino-2-methylpropionate transaminase / 5-aminovalerate transaminase: gabT (NIBR502770_13005).
- L-Glutamate <=> Ammonia + 2-Oxoglutarate. L-Glutamate + NADP+ + H2O <=> 2-Oxoglutarate + Ammonia + NADPH + H+ (R00248, EC 1.4.1.13, 1.4.1.4). Catalysed by glutamate dehydrogenase (NADP+): NIBR502770_16220; glutamate synthase (NADPH) large chain: gltB (NIBR502770_05870); glutamate synthase (NADPH) small chain: NIBR502770_05875.
- L-Glutamine + 2-Oxoglutarate => L-Glutamate. 2 L-Glutamate + NADP+ <=> L-Glutamine + 2-Oxoglutarate + NADPH + H+ (R00114, EC 1.4.1.13). Catalysed by glutamate synthase (NADPH) large chain: gltB; glutamate synthase (NADPH) small chain: NIBR502770_05875.
- L-Glutamine => Ammonia + L-Glutamate. L-Glutamine + H2O <=> L-Glutamate + Ammonia (R00256, EC 3.5.1.2, 6.3.5.5). Catalysed by carbamoyl-phosphate synthase large subunit: carB (NIBR502770_08310); carbamoyl-phosphate synthase small subunit: carA (NIBR502770_08315); phosphoribosylformylglycinamidine synthase subunit PurQ / glutaminase: purQ (NIBR502770_20795).
- L-Glutamine => Carbamoyl phosphate. 2 ATP + L-Glutamine + HCO3- + H2O <=> 2 ADP + Orthophosphate + L-Glutamate + Carbamoyl phosphate (R00575, EC 6.3.5.5). Catalysed by carbamoyl-phosphate synthase large subunit: carB; carbamoyl-phosphate synthase small subunit: carA.
- L-Glutamine => D-Glucosamine 6-phosphate. L-Glutamine + D-Fructose 6-phosphate <=> L-Glutamate + D-Glucosamine 6-phosphate (R00768, EC 2.6.1.16). Catalysed by glutamine---fructose-6-phosphate transaminase (isomerizing): glmS (NIBR502770_12135).
- Pyruvate => L-Alanine. L-Alanine + NAD+ + H2O <=> Pyruvate + Ammonia + NADH + H+ (R00396, EC 1.4.1.1). Catalysed by alanine dehydrogenase: ald (NIBR502770_17210).
- L-Aspartate <=> Oxaloacetate. L-Aspartate + 2-Oxoglutarate <=> Oxaloacetate + L-Glutamate (R00355, EC 2.6.1.1). Catalysed by aspartate aminotransferase: NIBR502770_12550.
- N6-(1,2-Dicarboxyethyl)-AMP => Fumarate. N6-(1,2-Dicarboxyethyl)-AMP <=> Fumarate + AMP (R01083, EC 4.3.2.2). Catalysed by adenylosuccinate lyase: purB (NIBR502770_17310).
- N-(L-Arginino)succinate => Fumarate. N-(L-Arginino)succinate <=> Fumarate + L-Arginine (R01086, EC 4.3.2.1). Catalysed by argininosuccinate lyase: argH (NIBR502770_04875).
